AGORA2 Staphylococcus aureus A9719: NAD metabolism
Organism: Staphylococcus aureus A9719
10 reactions and 8 genes.

1. NAD Kinase, EC 2.7.1.23
   ATP + NAD+ -> ADP + H+ + NADP+  (cytosol)
   Genes: SAMG_RS17135
   Rhea 18632; KEGG R00104; MetaNetX MNXR101882

2. NAD kinase (dTTP), EC 2.7.1.23
   dTTP + NAD+ -> dTDP + H+ + NADP+  (cytosol)
   Genes: SAMG_RS17135
   MetaNetX MNXR94325

3. Purine-Nucleoside Phosphorylase, EC 2.4.2.-, 2.4.2.1
   phosphate + N-Ribosylnicotinamide <-> H+ + Nicotinamide + alpha-D-Ribose 1-phosphate  (cytosol)
   Genes: SAMG_RS07365 or SAMG_RS12085
   KEGG R02294; MetaNetX MNXR103048

4. nicotinamidase, EC 3.5.1.19
   H2O + Nicotinamide -> Nicotinate + Ammonium  (cytosol)
   Genes: SAMG_RS13060
   MetaNetX MNXR83458

5. NAPRTase, EC 2.4.2.11
   H+ + Nicotinate + 5-Phospho-alpha-D-ribose 1-diphosphate -> Nicotinate D-ribonucleotide + Diphosphate  (cytosol)
   Genes: SAMG_RS13035
   MetaNetX MNXR101910

6. Nicotinate-Nucleotide Adenylyltransferase, EC 2.7.7.1, 2.7.7.18
   ATP + H+ + Nicotinate D-ribonucleotide -> Deamino-NAD+ + Diphosphate  (cytosol)
   Genes: 553588.3.491_4.peg
   Rhea 22863; KEGG R03005; MetaNetX MNXR101978

7. NAD synthase (nh3), EC 6.3.1.5, 6.3.5.1
   ATP + Deamino-NAD+ + Ammonium -> AMP + H+ + NAD+ + Diphosphate  (cytosol)
   Genes: 553588.3.1344.peg
   Rhea 21191; KEGG R00189; MetaNetX MNXR101897

8. Nicotinate-nucleotide dimethylbenzimidazole phosphoribosyltransferase, EC 2.4.2.21
   5,6-Dimethylbenzimidazole + Nicotinate D-ribonucleotide -> N1-(5-Phospho-alpha-D-ribosyl)-5,6-dimethylbenzimidazole + H+ + Nicotinate  (cytosol)
   MetaNetX MNXR3837

9. nucleotide phosphatase, EC 2.4.2.1
   H+ + Nicotinate + alpha-D-Ribose 1-phosphate <-> Nicotinate D-ribonucleoside + phosphate  (cytosol)
   Genes: SAMG_RS07365 or SAMG_RS12085
   MetaNetX MNXR3856

10. Nicotinate D-Ribonucleotide Phosphohydrolase, EC 3.1.3.-, 3.1.3.5
   H2O + Nicotinate D-ribonucleotide -> Nicotinate D-ribonucleoside + phosphate  (cytosol)
   Genes: SAMG_RS12755
   Rhea 30938; KEGG R03346; MetaNetX MNXR102027

Genes: SAMG_RS17135, 553588.3.1344.peg, SAMG_RS13035, SAMG_RS13060, 553588.3.491_4.peg, SAMG_RS07365, SAMG_RS12085, SAMG_RS12755